ecoli_k12 (kshitijtandon/fisabio-gapseq-workshop): lactate fermentation to acetate, CO2 and hydrogen (Desulfovibrionales)
Organism: an organism or community that the file does not name
8 reactions and 12 genes.

1. (S)-Lactate:ferricytochrome-c 2-oxidoreductase (rxn00145_c0), EC 1.1.2.3
   2 Cytochrome c3+ + L-Lactate => 2 H+ + Pyruvate + 2 Cytochrome c2+  (cytosol)
   Genes: NP_418062.1

2. pyruvate ferredoxin oxidoreductase (rxn05938_c0), EC 1.2.7.1
   H+ + CO2 + Acetyl-CoA + 2 Reducedferredoxin <=> Pyruvate + CoA + 2 Oxidizedferredoxin  (cytosol)

3. PDH2 (rxn10951_c0), EC 1.2.7.1, 1.2.7.2
   2 H+ + Pyruvate + CoA + FMN => CO2 + Acetyl-CoA + FMNH2  (cytosol)

4. acetyl-CoA:phosphate acetyltransferase (rxn00173_c0), EC 2.3.1.8
   Phosphate + Acetyl-CoA <=> CoA + Acetylphosphate  (cytosol)
   Genes: NP_416800.1 or NP_416953.1
   KEGG R00230; MetaNetX MNXR103319

5. ATP:acetate phosphotransferase (rxn00225_c0), EC 2.7.2.15, 2.7.2.1
   ATP + Acetate <=> ADP + Acetylphosphate  (cytosol)
   Genes: NP_416799.1 or NP_416956.1 or NP_417585.2
   KEGG R00315; MetaNetX MNXR95269

6. (R)-Lactate:ferricytochrome-c-553 2-oxidoreductase (rxn15020_c0), EC 1.1.2.5
   D-Lactate + 2 Ferricytochrome c-553 <=> Pyruvate + 2 Ferrocytochrome c-553  (cytosol)
   Genes: NP_416637.1 and NP_417453.1

7. 2-oxobutanoate:ferredoxin 2-oxidoreductase (CoA-propionylating) (rxn05940_c0), EC 1.2.7.1, 1.2.7.2
   CoA + 2-Oxobutyrate + 2 Oxidizedferredoxin => H+ + CO2 + Propionyl-CoA + 2 Reducedferredoxin  (cytosol)

8. Hydrogen:ferricytochrome-c3 oxidoreductase (rxn06557_c0), EC 1.12.2.1
   H2 + 2 Ferricytochrome c3 => 2 H+ + 2 Ferrocytochrome c3  (cytosol)
   Genes: (NP_415491.1 or NP_417471.1) and (NP_415492.1 or NP_417468.1)

Genes: NP_418062.1, NP_416800.1, NP_416953.1, NP_416799.1, NP_416956.1, NP_417585.2, NP_415491.1, NP_417471.1, NP_415492.1, NP_417468.1, NP_416637.1, NP_417453.1